Pathway: Biosynthesis of secondary metabolites - Nitrospira sp. KM1 (part 2 of 2)
KEGG pathway nif01110
Organism: Nitrospira sp. KM1 (Prokaryotes > Bacteria > Nitrospirota > Nitrospira)
Genes are placed on KEGG's reference pathway by orthology. The organism may not use every step.
Only part of this genome's gene assignments is listed here.

## Further reactions
Indoleglycerol phosphate <=> Indole. Indoleglycerol phosphate <=> Indole + D-Glyceraldehyde 3-phosphate (R02340, EC 4.2.1.20). Catalysed by tryptophan synthase alpha chain: trpA; tryptophan synthase beta chain: trpB.
L-Methionine <=> S-Adenosyl-L-methionine. Orthophosphate + Diphosphate + S-Adenosyl-L-methionine <=> ATP + L-Methionine + H2O (R00177, EC 2.5.1.6). Catalysed by S-adenosylmethionine synthetase: metK (W02_30480).
L-4-Hydroxyphenylglycine + L-Arginine + L-Serine <=> Nocardicin G. 5 ATP + 3 L-4-Hydroxyphenylglycine + L-Arginine + L-Serine + H2O <=> 5 AMP + 5 Diphosphate + Nocardicin G + L-4-Hydroxyphenylglycyl-L-arginine (R10880). Catalysed by MbtH protein: W02_10530.
Phosphoenolpyruvate <=> 3-Phosphonopyruvate (R00661, EC 5.4.2.9). Catalysed by phosphoenolpyruvate phosphomutase: pepM (W02_05720).
Chorismate <=> Prephenate (R01715, EC 5.4.99.5). Catalysed by chorismate mutase / prephenate dehydratase: pheA (W02_26970).
Prephenate <=> Phenylpyruvate. Prephenate <=> Phenylpyruvate + H2O + CO2 (R01373, EC 4.2.1.51). Catalysed by chorismate mutase / prephenate dehydratase: pheA.
Phenylpyruvate <=> L-Phenylalanine. L-Phenylalanine + 2-Oxoglutarate <=> Phenylpyruvate + L-Glutamate (R00694, EC 2.6.1.1, 2.6.1.9). Catalysed by aspartate aminotransferase: aspC (W02_05800); histidinol-phosphate aminotransferase: hisC.
Fe-coproporphyrin III <=> Heme. Fe-coproporphyrin III + 2 S-Adenosyl-L-methionine <=> Heme + 2 CO2 + 2 5'-Deoxyadenosine + 2 L-Methionine (R12002, EC 1.3.98.6). Catalysed by AdoMet-dependent heme synthase: W02_28360.
L-Arogenate <=> L-Phenylalanine. L-Arogenate <=> L-Phenylalanine + H2O + CO2 (R00691, EC 4.2.1.51). Catalysed by chorismate mutase / prephenate dehydratase: pheA.
2-Methyl-6-solanyl-1,4-benzoquinol <=> Plastoquinol-9. S-Adenosyl-L-methionine + 2-Methyl-6-solanyl-1,4-benzoquinol <=> S-Adenosyl-L-homocysteine + Plastoquinol-9 (R10709, EC 2.1.1.295). Catalysed by MPBQ/MSBQ methyltransferase: W02_05090.
trans,trans-Farnesyl diphosphate <=> di-trans,poly-cis-Undecaprenyl diphosphate. trans,trans-Farnesyl diphosphate + 8 Isopentenyl diphosphate <=> di-trans,poly-cis-Undecaprenyl diphosphate + 8 Diphosphate (R06447, EC 2.5.1.31). Catalysed by undecaprenyl diphosphate synthase: ispU (W02_41390).
trans,trans-Farnesyl diphosphate <=> all-trans-Octaprenyl diphosphate. trans,trans-Farnesyl diphosphate + 5 Isopentenyl diphosphate <=> all-trans-Octaprenyl diphosphate + 5 Diphosphate (R09248, EC 2.5.1.90). Catalysed by octaprenyl-diphosphate synthase: ispB (W02_15770).
Acyl-carrier protein + Malonyl-CoA <=> Malonyl-[acyl-carrier protein]. Malonyl-CoA + Acyl-carrier protein <=> CoA + Malonyl-[acyl-carrier protein] (R01626, EC 2.3.1.39). Catalysed by [acyl-carrier-protein] S-malonyltransferase: fabD (W02_30040).
Acetyl-CoA + Oxaloacetate <=> Citrate. ATP + Citrate + CoA <=> ADP + Orthophosphate + Acetyl-CoA + Oxaloacetate (R00352, EC 2.3.3.8). Catalysed by ATP-citrate lyase alpha-subunit: aclA (W02_30310); ATP-citrate lyase beta-subunit: aclB (W02_30300).
Acetyl-CoA <=> Malonyl-CoA. ATP + Acetyl-CoA + HCO3- <=> ADP + Orthophosphate + Malonyl-CoA (R00742, EC 6.4.1.2). Catalysed by acetyl-CoA carboxylase, biotin carboxylase subunit: accC (W02_06570); acetyl-CoA carboxylase carboxyl transferase subunit alpha: accA (W02_07250); acetyl-CoA carboxylase carboxyl transferase subunit beta: accD (W02_41620); acetyl-CoA carboxylase biotin carboxyl carrier protein: accB (W02_06580).
Acetaldehyde <=> Acetate. Acetaldehyde + NAD+ + H2O <=> Acetate + NADH + H+ (R00710, EC 1.2.1.3). Catalysed by alcohol / (R,R)-butanediol / aldehyde dehydrogenase: W02_20620.
Acetate <=> Acetyl-CoA. ATP + Acetate + CoA <=> AMP + Diphosphate + Acetyl-CoA (R00235, EC 6.2.1.1). Catalysed by acetyl-CoA synthetase: acsA (W02_11260).
Propanoyl-CoA + Acetyl-CoA <=> 2-Methylacetoacetyl-CoA. Propanoyl-CoA + Acetyl-CoA <=> CoA + 2-Methylacetoacetyl-CoA (R00927, EC 2.3.1.16). Catalysed by acetyl-CoA acyltransferase: W02_40990.
cis-beta-D-Glucosyl-2-hydroxycinnamate <=> cis-2-Hydroxycinnamate. cis-beta-D-Glucosyl-2-hydroxycinnamate + H2O <=> cis-2-Hydroxycinnamate + D-Glucose (R04998, EC 3.2.1.21). Catalysed by beta-glucosidase: bgl (W02_16760).
Malonyl-CoA <=> Dodecanoyl-[acyl-carrier protein]. Malonyl-CoA + Acetyl-CoA <=> Dodecanoyl-[acyl-carrier protein] (R11671). Catalysed by 3-oxoacyl-[acyl-carrier protein] reductase: fabG (W02_18300), W02_24190, fabG (W02_28620), fabG (W02_30050), W02_36120; enoyl-[acyl-carrier protein] reductase I: fabI (W02_25810); [acyl-carrier-protein] S-malonyltransferase: fabD.
L-Aspartate <=> Oxaloacetate. L-Aspartate + 2-Oxoglutarate <=> Oxaloacetate + L-Glutamate (R00355, EC 2.6.1.1). Catalysed by aspartate aminotransferase: aspC.
Pyruvate <=> Phosphoenolpyruvate. ATP + Pyruvate <=> ADP + Phosphoenolpyruvate (R00200, EC 2.7.1.40). Catalysed by pyruvate kinase: pykA (W02_34170).
Pyruvate <=> Acetyl-CoA. Pyruvate + CoA + NAD+ <=> Acetyl-CoA + CO2 + NADH + H+ (R00209, EC 1.2.1.104). Catalysed by pyruvate dehydrogenase E1 component: pdhA (W02_35580); dihydrolipoyl dehydrogenase: lpd; pyruvate dehydrogenase E2 component (dihydrolipoyllysine-residue acetyltransferase): aceF (W02_35570).
Pyruvate <=> Acetyl-CoA. 2 Reduced ferredoxin + Acetyl-CoA + CO2 + 2 H+ <=> 2 Oxidized ferredoxin + Pyruvate + CoA (R01196, EC 1.2.7.1). Catalysed by pyruvate ferredoxin oxidoreductase alpha subunit: forA (W02_30230), porA (W02_32440); pyruvate ferredoxin oxidoreductase beta subunit: forB (W02_30190), porB (W02_32430); pyruvate ferredoxin oxidoreductase delta subunit: porE (W02_32410); pyruvate ferredoxin oxidoreductase gamma subunit: forC (W02_30200), porC (W02_32420).
L-Tyrosine <=> 3-(4-Hydroxyphenyl)pyruvate. L-Tyrosine + 2-Oxoglutarate <=> 3-(4-Hydroxyphenyl)pyruvate + L-Glutamate (R00734, EC 2.6.1.1, 2.6.1.9). Catalysed by aspartate aminotransferase: aspC; histidinol-phosphate aminotransferase: hisC.
Dimethylallyl diphosphate <=> tRNA containing 6-isopentenyladenosine. Dimethylallyl diphosphate + tRNA adenine <=> Diphosphate + tRNA containing 6-isopentenyladenosine (R01122, EC 2.5.1.75). Catalysed by tRNA dimethylallyltransferase: miaA (W02_15430).
Dimethylallyl diphosphate <=> 1-Hydroxy-2-methyl-2-butenyl 4-diphosphate. Dimethylallyl diphosphate + 2 Oxidized ferredoxin + H2O <=> 1-Hydroxy-2-methyl-2-butenyl 4-diphosphate + 2 Reduced ferredoxin + 2 H+ (R08210, EC 1.17.7.4). Catalysed by 4-hydroxy-3-methylbut-2-en-1-yl diphosphate reductase: ispH.
2-Oxoglutarate <=> Succinyl-CoA. 2-Oxoglutarate + CoA + NAD+ <=> Succinyl-CoA + CO2 + NADH + H+ (R08549, EC 1.2.1.105). Catalysed by dihydrolipoyl dehydrogenase: lpd.
L-Glutamate <=> 2-Oxoglutarate. 2 L-Glutamate + NADP+ <=> L-Glutamine + 2-Oxoglutarate + NADPH + H+ (R00114, EC 1.4.1.13). Catalysed by glutamate synthase (NADPH) small chain: gltD (W02_15750).
L-Glutamate <=> L-Glutamyl 5-phosphate. ATP + L-Glutamate <=> ADP + L-Glutamyl 5-phosphate (R00239, EC 2.7.2.11). Catalysed by glutamate 5-kinase: proB (W02_33650).
L-Glutamate <=> N-Acetyl-L-glutamate. Acetyl-CoA + L-Glutamate <=> CoA + N-Acetyl-L-glutamate (R00259, EC 2.3.1.1). Catalysed by glutamate N-acetyltransferase / amino-acid N-acetyltransferase: argJ (W02_08270).
N-Acetyl-L-glutamate <=> N-Acetyl-L-glutamate 5-phosphate. ATP + N-Acetyl-L-glutamate <=> ADP + N-Acetyl-L-glutamate 5-phosphate (R02649, EC 2.7.2.8). Catalysed by acetylglutamate kinase: argB (W02_25690).
L-Glutamate + L-Aspartate 4-semialdehyde <=> 2-Oxoglutarate + L-2,4-Diaminobutanoate (R06977, EC 2.6.1.76). Catalysed by diaminobutyrate-2-oxoglutarate transaminase: argD (W02_10550).
Uroporphyrinogen I <=> Coproporphyrinogen I. Uroporphyrinogen I <=> Coproporphyrinogen I + 4 CO2 (R04972, EC 4.1.1.37). Catalysed by uroporphyrinogen decarboxylase: hemE.
3-Phospho-D-glycerate <=> 3-Phospho-D-glyceroyl phosphate. ATP + 3-Phospho-D-glycerate <=> ADP + 3-Phospho-D-glyceroyl phosphate (R01512, EC 2.7.2.3). Catalysed by phosphoglycerate kinase: pgk (W02_33730).
3-Phospho-D-glycerate <=> 3-Phosphonooxypyruvate. 3-Phospho-D-glycerate + NAD+ <=> 3-Phosphonooxypyruvate + NADH + H+ (R01513, EC 1.1.1.95). Catalysed by D-3-phosphoglycerate dehydrogenase / 2-oxoglutarate reductase: serA (W02_16270).
L-Serine <=> Pyruvate. L-Serine <=> Pyruvate + Ammonia (R00220, EC 4.3.1.19). Catalysed by threonine dehydratase: srr (W02_09460).
L-Serine <=> O-Phospho-L-serine. O-Phospho-L-serine + H2O <=> L-Serine + Orthophosphate (R00582, EC 3.1.3.3). Catalysed by phosphoserine / homoserine phosphotransferase: thrH.
L-Homocysteine <=> L-Methionine. 5-Methyltetrahydrofolate + L-Homocysteine <=> Tetrahydrofolate + L-Methionine (R00946, EC 2.1.1.13). Catalysed by 5-methyltetrahydrofolate--homocysteine methyltransferase: metH (W02_04540).
2-(2'-Methylthio)ethylmalic acid <=> 3-(2'-Methylthio)ethylmalic acid (R08620, EC 4.2.1.170). Catalysed by 3-isopropylmalate/(R)-2-methylmalate dehydratase large subunit: leuC.
2-Oxo-5-methylthiopentanoic acid <=> Homomethionine. 2-Oxo-5-methylthiopentanoic acid + L-Amino acid <=> Homomethionine + 2-Oxo acid (R08622, EC 2.6.1.-). Catalysed by branched-chain amino acid aminotransferase: ilvE.
L-Homocysteine <=> L-Methionine. 5-Methyltetrahydropteroyltri-L-glutamate + L-Homocysteine <=> Tetrahydropteroyltri-L-glutamate + L-Methionine (R04405, EC 2.1.1.14). Catalysed by 5-methyltetrahydropteroyltriglutamate--homocysteine methyltransferase: metE (W02_05010).
D-Glycerate <=> 2-Phospho-D-glycerate. D-Glycerate + ATP <=> 2-Phospho-D-glycerate + ADP (R08572, EC 2.7.1.165). Catalysed by glycerate 2-kinase: gck (W02_27790).
2-Phospho-D-glycerate <=> Phosphoenolpyruvate. 2-Phospho-D-glycerate <=> Phosphoenolpyruvate + H2O (R00658, EC 4.2.1.11). Catalysed by enolase 1/2/3: eno (W02_12980).
2-Phospho-D-glycerate <=> 3-Phospho-D-glycerate (R01518, EC 5.4.2.11). Catalysed by 2,3-bisphosphoglycerate-dependent phosphoglycerate mutase: gpmA (W02_27640).
Ammonia <=> L-Glutamine. L-Glutamine + H2O <=> L-Glutamate + Ammonia (R00256, EC 3.5.1.2, 6.3.5.5). Catalysed by carbamoyl-phosphate synthase large subunit: carB; carbamoyl-phosphate synthase small subunit: carA; phosphoribosylformylglycinamidine synthase subunit PurQ / glutaminase: purQ (W02_39710).
L-Proline <=> (S)-1-Pyrroline-5-carboxylate. L-Proline + NAD+ <=> (S)-1-Pyrroline-5-carboxylate + NADH + H+ (R01248, EC 1.5.1.2). Catalysed by pyrroline-5-carboxylate reductase: proC (W02_11130), proC (W02_29790).
L-Proline <=> (S)-1-Pyrroline-5-carboxylate. L-Proline + NADP+ <=> (S)-1-Pyrroline-5-carboxylate + NADPH + H+ (R01251, EC 1.5.1.2). Catalysed by pyrroline-5-carboxylate reductase: proC.
L-Proline <=> (S)-1-Pyrroline-5-carboxylate. L-Proline + Quinone <=> (S)-1-Pyrroline-5-carboxylate + Hydroquinone (R01253, EC 1.5.5.2). Catalysed by RHH-type transcriptional regulator, proline utilization regulon repressor / proline dehydrogenase / delta 1-pyrroline-5-carboxylate dehydrogenase: putA (W02_06520).
CDP-diacylglycerol <=> Phosphatidylserine. CDP-diacylglycerol + L-Serine <=> CMP + Phosphatidylserine (R01800, EC 2.7.8.8). Catalysed by CDP-diacylglycerol---serine O-phosphatidyltransferase: pssA (W02_32630), pssA (W02_35520).
Phosphatidylserine <=> Phosphatidylethanolamine. Phosphatidylserine <=> Phosphatidylethanolamine + CO2 (R02055, EC 4.1.1.65). Catalysed by phosphatidylserine decarboxylase: psd (W02_32620).
Phosphatidylcholine <=> 1,2-Diacyl-sn-glycerol. Phosphatidylcholine + H2O <=> 1,2-Diacyl-sn-glycerol + Choline phosphate (R01312, EC 3.1.4.3). Catalysed by phospholipase C: W02_35630.
Phosphatidylethanolamine <=> 1,2-Diacyl-sn-glycerol. Phosphatidylethanolamine + H2O <=> 1,2-Diacyl-sn-glycerol + Ethanolamine phosphate (R02052, EC 3.1.4.3). Catalysed by phospholipase C: W02_35630.
Phosphatidylethanolamine <=> Phosphatidyl-N-methylethanolamine. S-Adenosyl-L-methionine + Phosphatidylethanolamine <=> S-Adenosyl-L-homocysteine + Phosphatidyl-N-methylethanolamine (R02056, EC 2.1.1.17). Catalysed by phosphatidylethanolamine/phosphatidyl-N-methylethanolamine N-methyltransferase: pmtA (W02_27940).
Phosphatidyl-N-methylethanolamine <=> Phosphatidyl-N-dimethylethanolamine. S-Adenosyl-L-methionine + Phosphatidyl-N-methylethanolamine <=> S-Adenosyl-L-homocysteine + Phosphatidyl-N-dimethylethanolamine (R03424, EC 2.1.1.71). Catalysed by phosphatidylethanolamine/phosphatidyl-N-methylethanolamine N-methyltransferase: pmtA.
Phosphatidyl-N-dimethylethanolamine <=> Phosphatidylcholine. S-Adenosyl-L-methionine + Phosphatidyl-N-dimethylethanolamine <=> S-Adenosyl-L-homocysteine + Phosphatidylcholine (R01320, EC 2.1.1.71). Catalysed by phosphatidylethanolamine/phosphatidyl-N-methylethanolamine N-methyltransferase: pmtA.
ADP <=> ATP. ATP + NDP <=> ADP + Nucleoside triphosphate (R00331, EC 2.7.4.6). Catalysed by nucleoside-diphosphate kinase: ndk (W02_08010).
L-Glutamate 5-semialdehyde <=> L-Glutamyl 5-phosphate. L-Glutamate 5-semialdehyde + Orthophosphate + NADP+ <=> L-Glutamyl 5-phosphate + NADPH + H+ (R03313, EC 1.2.1.41). Catalysed by glutamate-5-semialdehyde dehydrogenase: proA (W02_09870), proA (W02_12060).
N-Acetyl-L-glutamate 5-semialdehyde <=> N-Acetyl-L-glutamate 5-phosphate. N-Acetyl-L-glutamate 5-semialdehyde + Orthophosphate + NADP+ <=> N-Acetyl-L-glutamate 5-phosphate + NADPH + H+ (R03443, EC 1.2.1.38). Catalysed by N-acetyl-gamma-glutamyl-phosphate reductase: argC (W02_08260).
sn-Glycerol 3-phosphate <=> Glycerone phosphate. sn-Glycerol 3-phosphate + NAD+ <=> Glycerone phosphate + NADH + H+ (R00842, EC 1.1.1.94). Catalysed by glycerol-3-phosphate dehydrogenase (NAD(P)+): gpsA (W02_28220).
sn-Glycerol 3-phosphate <=> Glycerone phosphate. sn-Glycerol 3-phosphate + NADP+ <=> Glycerone phosphate + NADPH + H+ (R00844, EC 1.1.1.94). Catalysed by glycerol-3-phosphate dehydrogenase (NAD(P)+): gpsA.
sn-Glycerol 3-phosphate <=> 1-Acyl-sn-glycerol 3-phosphate. Acyl phosphate + sn-Glycerol 3-phosphate <=> 1-Acyl-sn-glycerol 3-phosphate + Orthophosphate (R12241, EC 2.3.1.275). Catalysed by acyl phosphate:glycerol-3-phosphate acyltransferase: plsY (W02_11830).
D-Ribulose 5-phosphate <=> D-Xylulose 5-phosphate (R01529, EC 5.1.3.1). Catalysed by ribulose-phosphate 3-epimerase: cbbE (W02_26760).
2-Polyprenyl-6-methoxy-1,4-benzoquinone <=> 2-Polyprenyl-3-methyl-6-methoxy-1,4-benzoquinone. 2-Polyprenyl-6-methoxy-1,4-benzoquinone + S-Adenosyl-L-methionine <=> 2-Polyprenyl-3-methyl-6-methoxy-1,4-benzoquinone + S-Adenosyl-L-homocysteine (R08774). Catalysed by demethylmenaquinone methyltransferase / 2-methoxy-6-polyprenyl-1,4-benzoquinol methylase: ubiE.
D-Fructose 1,6-bisphosphate <=> Glycerone phosphate + D-Glyceraldehyde 3-phosphate (R01068, EC 4.1.2.13). Catalysed by fructose-bisphosphate aldolase, class I: fbaB (W02_13310).
D-Glyceraldehyde 3-phosphate <=> Glycerone phosphate (R01015, EC 5.3.1.1). Catalysed by triosephosphate isomerase (TIM): tpiA (W02_33720).
D-Glyceraldehyde 3-phosphate <=> 3-Phospho-D-glyceroyl phosphate. D-Glyceraldehyde 3-phosphate + Orthophosphate + NAD+ <=> 3-Phospho-D-glyceroyl phosphate + NADH + H+ (R01061, EC 1.2.1.12). Catalysed by glyceraldehyde 3-phosphate dehydrogenase (phosphorylating): gapA (W02_33740).
D-Glyceraldehyde 3-phosphate + D-Fructose 6-phosphate <=> D-Erythrose 4-phosphate + D-Xylulose 5-phosphate. D-Fructose 6-phosphate + D-Glyceraldehyde 3-phosphate <=> D-Erythrose 4-phosphate + D-Xylulose 5-phosphate (R01067, EC 2.2.1.1). Catalysed by transketolase: Tktl (W02_11390).
D-Glyceraldehyde 3-phosphate + Sedoheptulose 7-phosphate <=> D-Xylulose 5-phosphate + D-Ribose 5-phosphate. Sedoheptulose 7-phosphate + D-Glyceraldehyde 3-phosphate <=> D-Ribose 5-phosphate + D-Xylulose 5-phosphate (R01641, EC 2.2.1.1). Catalysed by transketolase: Tktl.
D-Ribose 5-phosphate <=> 5-Phospho-alpha-D-ribose 1-diphosphate. ATP + D-Ribose 5-phosphate <=> AMP + 5-Phospho-alpha-D-ribose 1-diphosphate (R01049, EC 2.7.6.1). Catalysed by ribose-phosphate pyrophosphokinase: prsA (W02_29890).
D-Ribose 5-phosphate <=> D-Ribulose 5-phosphate (R01056, EC 5.3.1.6). Catalysed by ribose 5-phosphate isomerase A: rpiA (W02_26120).
D-Glyceraldehyde 3-phosphate + Sedoheptulose 7-phosphate <=> D-Erythrose 4-phosphate + D-Fructose 6-phosphate. Sedoheptulose 7-phosphate + D-Glyceraldehyde 3-phosphate <=> D-Erythrose 4-phosphate + D-Fructose 6-phosphate (R08575, EC 2.2.1.2). Catalysed by transaldolase: tal (W02_27760).
D-Fructose 6-phosphate <=> D-Fructose 1,6-bisphosphate. D-Fructose 1,6-bisphosphate + H2O <=> D-Fructose 6-phosphate + Orthophosphate (R00762, EC 3.1.3.11). Catalysed by fructose-1,6-bisphosphatase I: fbp (W02_13320).
2-Oxoadipate <=> Glutaryl-CoA. 2-Oxoadipate + CoA + NAD+ <=> Glutaryl-CoA + CO2 + NADH + H+ (R01933, EC 1.2.1.-). Catalysed by dihydrolipoyl dehydrogenase: lpd.
Indole <=> L-Tryptophan. L-Serine + Indole <=> L-Tryptophan + H2O (R00674, EC 4.2.1.20). Catalysed by tryptophan synthase alpha chain: trpA; tryptophan synthase beta chain: trpB.
L-Arginine <=> Agmatine. L-Arginine <=> Agmatine + CO2 (R00566, EC 4.1.1.19). Catalysed by arginine decarboxylase: pdaD (W02_19900).
N1-(3-Aminopropyl)agmatine <=> Spermidine. N1-(3-Aminopropyl)agmatine + H2O <=> Spermidine + Urea (R10347, EC 3.5.3.24). Catalysed by N1-aminopropylagmatine ureohydrolase: speB (W02_19890).
Prephenate <=> 3-(4-Hydroxyphenyl)pyruvate. Prephenate + NAD+ <=> 3-(4-Hydroxyphenyl)pyruvate + CO2 + NADH + H+ (R01728, EC 1.3.1.12). Catalysed by prephenate dehydrogenase: W02_27000.
Isocitrate <=> Oxalosuccinate. Isocitrate + NADP+ <=> Oxalosuccinate + NADPH + H+ (R01899, EC 1.1.1.42). Catalysed by isocitrate dehydrogenase: idh (W02_30330).
Oxalosuccinate <=> 2-Oxoglutarate. Oxalosuccinate <=> 2-Oxoglutarate + CO2 (R00268, EC 1.1.1.42). Catalysed by isocitrate dehydrogenase: idh.
(S)-Malate <=> Fumarate. (S)-Malate <=> Fumarate + H2O (R01082, EC 4.2.1.2). Catalysed by fumarate hydratase, class II: fumC (W02_06720).
D-Glucose 1-phosphate <=> alpha-D-Glucose 6-phosphate (R00959, EC 5.4.2.2). Catalysed by phosphoglucomutase: pgm (W02_06420); phosphomannomutase / phosphoglucomutase: manB_pgm.
alpha-D-Glucose 6-phosphate <=> beta-D-Glucose 6-phosphate (R02739, EC 5.3.1.9). Catalysed by glucose-6-phosphate isomerase: pgi (W02_02040).
beta-D-Glucose 6-phosphate <=> D-Glucono-1,5-lactone 6-phosphate. beta-D-Glucose 6-phosphate + NADP+ <=> D-Glucono-1,5-lactone 6-phosphate + NADPH + H+ (R02736, EC 1.1.1.363, 1.1.1.49). Catalysed by glucose-6-phosphate 1-dehydrogenase: zwf1 (W02_09940), zwf (W02_27410), zwf2 (W02_36090), zwf4 (W02_42970).
6-Phospho-D-gluconate <=> D-Ribulose 5-phosphate. 6-Phospho-D-gluconate + NADP+ <=> D-Ribulose 5-phosphate + CO2 + NADPH + H+ (R01528, EC 1.1.1.44). Catalysed by 6-phosphogluconate dehydrogenase: gnd (W02_09930).
6-Phospho-D-gluconate <=> D-Ribulose 5-phosphate. 6-Phospho-D-gluconate + NAD+ <=> D-Ribulose 5-phosphate + CO2 + NADH + H+ (R10221, EC 1.1.1.343). Catalysed by 6-phosphogluconate dehydrogenase: gnd.
beta-D-Glucose 6-phosphate <=> D-Glucono-1,5-lactone 6-phosphate. beta-D-Glucose 6-phosphate + NAD+ <=> D-Glucono-1,5-lactone 6-phosphate + NADH + H+ (R10907, EC 1.1.1.363). Catalysed by glucose-6-phosphate 1-dehydrogenase: zwf1, zwf, zwf2, zwf4.
alpha-D-Glucose 6-phosphate <=> beta-D-Fructose 6-phosphate (R02740, EC 5.3.1.9). Catalysed by glucose-6-phosphate isomerase: pgi.
alpha-D-Glucose 6-phosphate <=> D-Fructose 6-phosphate (R13199, EC 5.3.1.9). Catalysed by glucose-6-phosphate isomerase: pgi.
D-Glucose 1-phosphate <=> D-Glucose 6-phosphate (R08639, EC 5.4.2.2). Catalysed by phosphoglucomutase: pgm; phosphomannomutase / phosphoglucomutase: manB_pgm.
D-Glucose 6-phosphate <=> D-Glucose. ATP + D-Glucose <=> ADP + D-Glucose 6-phosphate (R00299, EC 2.7.1.2). Catalysed by glucokinase: glk (W02_26130).
D-Glucono-1,5-lactone <=> D-Gluconic acid. D-Glucono-1,5-lactone + H2O <=> D-Gluconic acid (R01519, EC 3.1.1.17). Catalysed by gluconolactonase: W02_17420.
D-Gluconic acid <=> 6-Phospho-D-gluconate. ATP + D-Gluconic acid <=> ADP + 6-Phospho-D-gluconate (R01737, EC 2.7.1.12). Catalysed by gluconokinase: gntK (W02_17490).
D-Glucose 6-phosphate <=> D-Fructose 6-phosphate (R00771, EC 5.3.1.9). Catalysed by glucose-6-phosphate isomerase: pgi.
1D-myo-Inositol 3-phosphate <=> myo-Inositol. 1D-myo-Inositol 3-phosphate + H2O <=> myo-Inositol + Orthophosphate (R01187, EC 3.1.3.25). Catalysed by myo-inositol-1(or 4)-monophosphatase: W02_24360.
Starch <=> D-Glucose 1-phosphate. Starch + Orthophosphate <=> Amylose + D-Glucose 1-phosphate (R02111, EC 2.4.1.1). Catalysed by glycogen phosphorylase: W02_38480; 4-alpha-glucanotransferase: malQ (W02_27430).
Starch <=> Maltose + Dextrin. Starch <=> Dextrin + Maltose (R02112, EC 3.2.1.1). Catalysed by maltose alpha-D-glucosyltransferase / alpha-amylase: treS (W02_27460).
Maltodextrin <=> Maltose. Maltodextrin + H2O <=> Maltose (R11262, EC 3.2.1.1). Catalysed by maltose alpha-D-glucosyltransferase / alpha-amylase: treS.
Succinate <=> Succinyl-CoA. ATP + Succinate + CoA <=> ADP + Orthophosphate + Succinyl-CoA (R00405, EC 6.2.1.5). Catalysed by succinyl-CoA synthetase alpha subunit: sucD (W02_30380); succinyl-CoA synthetase beta subunit: sucC (W02_30360).
Succinate <=> Fumarate. Quinone + Succinate <=> Hydroquinone + Fumarate (R02164, EC 1.3.5.1). Catalysed by succinate dehydrogenase flavoprotein subunit: sdhA (W02_23080); succinate dehydrogenase iron-sulfur subunit: sdhB (W02_23070); succinate dehydrogenase cytochrome b subunit: sdhC (W02_23090).
L-Threonine <=> Glycine. L-Threonine <=> Glycine + Acetaldehyde (R00751, EC 4.1.2.48). Catalysed by threonine aldolase: ltaA (W02_09900).
L-Threonine <=> 2-Oxobutanoate. L-Threonine <=> 2-Oxobutanoate + Ammonia (R00996, EC 4.3.1.19). Catalysed by threonine dehydratase: srr.
Penicillin <=> 6-Aminopenicillanate. Penicillin + H2O <=> Carboxylate + 6-Aminopenicillanate (R02170, EC 3.5.1.11). Catalysed by penicillin G amidase: W02_10540.
Aminofructose 6-phosphate <=> Iminoerythrose 4-phosphate. Aminofructose 6-phosphate + D-Ribose 5-phosphate <=> Iminoerythrose 4-phosphate + Sedoheptulose 7-phosphate (R06590, EC 2.2.1.1). Catalysed by transketolase: Tktl.
AMP <=> ADP. ATP + AMP <=> 2 ADP (R00127, EC 2.7.4.3). Catalysed by adenylate kinase: adk (W02_38860).
IMP <=> 1-(5'-Phosphoribosyl)-5-formamido-4-imidazolecarboxamide. IMP + H2O <=> 1-(5'-Phosphoribosyl)-5-formamido-4-imidazolecarboxamide (R01127, EC 3.5.4.10). Catalysed by phosphoribosylaminoimidazolecarboxamide formyltransferase / IMP cyclohydrolase: purH (W02_05850).
IMP <=> Xanthosine 5'-phosphate. IMP + NAD+ + H2O <=> Xanthosine 5'-phosphate + NADH + H+ (R01130, EC 1.1.1.205). Catalysed by IMP dehydrogenase: guaB (W02_40070).
Xanthosine 5'-phosphate <=> Xanthine. Xanthosine 5'-phosphate + Diphosphate <=> Xanthine + 5-Phospho-alpha-D-ribose 1-diphosphate (R02142, EC 2.4.2.8). Catalysed by hypoxanthine phosphoribosyltransferase: hpt (W02_08080).
Xanthosine 5'-phosphate <=> Xanthosine. Xanthosine 5'-phosphate + H2O <=> Xanthosine + Orthophosphate (R02719, EC 3.1.3.5). Catalysed by 5'-nucleotidase: W02_17720; 5'/3'-nucleotidase: surE (W02_21270).
L-Asparagine <=> L-Aspartate. L-Asparagine + H2O <=> L-Aspartate + Ammonia (R00485, EC 3.5.1.1). Catalysed by L-asparaginase / beta-aspartyl-peptidase: iaaA (W02_22970).
Sulfate <=> Adenylyl sulfate. ATP + Sulfate <=> Diphosphate + Adenylyl sulfate (R00529, EC 2.7.7.4). Catalysed by bifunctional enzyme CysN/CysC: cysNC (W02_26900); sulfate adenylyltransferase subunit 2: cysD (W02_26890).
L-Asparagine <=> L-Aspartate. ATP + L-Aspartate + L-Glutamine + H2O <=> AMP + Diphosphate + L-Asparagine + L-Glutamate (R00578, EC 6.3.5.4). Catalysed by asparagine synthase (glutamine-hydrolysing): W02_12260, asnB (W02_13450).
Ethanol <=> Acetaldehyde. Ethanol + NADP+ <=> Acetaldehyde + NADPH + H+ (R00746, EC 1.1.1.2). Catalysed by alcohol dehydrogenase (NADP+): adhC (W02_09420).
Ethanol <=> Acetaldehyde. Ethanol + NAD+ <=> Acetaldehyde + NADH + H+ (R00754, EC 1.1.1.1). Catalysed by alcohol dehydrogenase, propanol-preferring: adh (W02_22020); alcohol / (R,R)-butanediol / aldehyde dehydrogenase: W02_20620.
5-Phosphoribosylamine <=> 5-Phospho-alpha-D-ribose 1-diphosphate. 5-Phosphoribosylamine + Diphosphate + L-Glutamate <=> L-Glutamine + 5-Phospho-alpha-D-ribose 1-diphosphate + H2O (R01072, EC 2.4.2.14). Catalysed by amidophosphoribosyltransferase: purF (W02_39740).
L-Leucine <=> 4-Methyl-2-oxopentanoate. L-Leucine + 2-Oxoglutarate <=> 4-Methyl-2-oxopentanoate + L-Glutamate (R01090, EC 2.6.1.42). Catalysed by branched-chain amino acid aminotransferase: ilvE.
beta-D-Glucose <=> beta-D-Glucose 6-phosphate. ATP + beta-D-Glucose <=> ADP + beta-D-Glucose 6-phosphate (R01600, EC 2.7.1.2). Catalysed by glucokinase: glk.
alpha-D-Glucose <=> alpha-D-Glucose 6-phosphate. ATP + alpha-D-Glucose <=> ADP + alpha-D-Glucose 6-phosphate (R01786, EC 2.7.1.2). Catalysed by glucokinase: glk.
N-Acetylornithine <=> N-Acetyl-L-glutamate 5-semialdehyde. N-Acetylornithine + 2-Oxoglutarate <=> N-Acetyl-L-glutamate 5-semialdehyde + L-Glutamate (R02283, EC 2.6.1.11). Catalysed by acetylornithine/N-succinyldiaminopimelate aminotransferase: argD (W02_27670).
Prunasin <=> Mandelonitrile. Prunasin + H2O <=> Mandelonitrile + D-Glucose (R02558, EC 3.2.1.21). Catalysed by beta-glucosidase: bgl.
(R,R)-Butane-2,3-diol <=> (R)-Acetoin. (R,R)-Butane-2,3-diol + NAD+ <=> (R)-Acetoin + NADH + H+ (R02946, EC 1.1.1.4). Catalysed by alcohol / (R,R)-butanediol / aldehyde dehydrogenase: W02_20620.
Prunasin <=> Amygdalin. Prunasin + D-Glucose <=> Amygdalin + H2O (R02985, EC 3.2.1.21). Catalysed by beta-glucosidase: bgl.
Links (S)-2-Methylbutanoyl-CoA and CoA. (S)-2-Methylbutanoyl-CoA + Enzyme N6-(dihydrolipoyl)lysine <=> CoA + [Dihydrolipoyllysine-residue (2-methylpropanoyl)transferase] S-(2-methylbutanoyl)dihydrolipoyllysine (R03174, EC 2.3.1.168). Catalysed by 2-oxoisovalerate dehydrogenase E2 component (dihydrolipoyl transacylase): W02_04810.
5-Phosphoribosylamine <=> 5'-Phosphoribosylglycinamide. ATP + 5-Phosphoribosylamine + Glycine <=> ADP + Orthophosphate + 5'-Phosphoribosylglycinamide (R04144, EC 6.3.4.13). Catalysed by phosphoribosylamine---glycine ligase: purD (W02_05840).
5'-Phosphoribosylglycinamide <=> 5'-Phosphoribosyl-N-formylglycinamide. 10-Formyltetrahydrofolate + 5'-Phosphoribosylglycinamide <=> Tetrahydrofolate + 5'-Phosphoribosyl-N-formylglycinamide (R04325, EC 2.1.2.2). Catalysed by phosphoribosylglycinamide formyltransferase 1: purN (W02_34740).
5'-Phosphoribosyl-N-formylglycinamide <=> 2-(Formamido)-N1-(5'-phosphoribosyl)acetamidine. ATP + 5'-Phosphoribosyl-N-formylglycinamide + L-Glutamine + H2O <=> ADP + Orthophosphate + 2-(Formamido)-N1-(5'-phosphoribosyl)acetamidine + L-Glutamate (R04463, EC 6.3.5.3). Catalysed by phosphoribosylformylglycinamidine synthase subunit PurS: purS (W02_39700); phosphoribosylformylglycinamidine synthase subunit PurQ / glutaminase: purQ; phosphoribosylformylglycinamidine synthase subunit PurL: purL (W02_39730).
2-(Formamido)-N1-(5'-phosphoribosyl)acetamidine <=> Aminoimidazole ribotide. ATP + 2-(Formamido)-N1-(5'-phosphoribosyl)acetamidine <=> ADP + Orthophosphate + Aminoimidazole ribotide (R04208, EC 6.3.3.1). Catalysed by phosphoribosylformylglycinamidine cyclo-ligase: purM (W02_34730).
Aminoimidazole ribotide <=> 5-Carboxyamino-1-(5-phospho-D-ribosyl)imidazole. ATP + Aminoimidazole ribotide + HCO3- <=> ADP + Orthophosphate + 5-Carboxyamino-1-(5-phospho-D-ribosyl)imidazole (R07404, EC 6.3.4.18). Catalysed by 5-(carboxyamino)imidazole ribonucleotide synthase: purK (W02_19820).
5-Carboxyamino-1-(5-phospho-D-ribosyl)imidazole <=> 1-(5-Phospho-D-ribosyl)-5-amino-4-imidazolecarboxylate (R07405, EC 5.4.99.18). Catalysed by 5-(carboxyamino)imidazole ribonucleotide mutase: purE (W02_19830).
1-(5-Phospho-D-ribosyl)-5-amino-4-imidazolecarboxylate <=> 1-(5'-Phosphoribosyl)-5-amino-4-(N-succinocarboxamide)-imidazole. ATP + 1-(5-Phospho-D-ribosyl)-5-amino-4-imidazolecarboxylate + L-Aspartate <=> ADP + Orthophosphate + 1-(5'-Phosphoribosyl)-5-amino-4-(N-succinocarboxamide)-imidazole (R04591, EC 6.3.2.6). Catalysed by phosphoribosylaminoimidazole-succinocarboxamide synthase: purC (W02_39680).
1-(5'-Phosphoribosyl)-5-amino-4-(N-succinocarboxamide)-imidazole <=> 1-(5'-Phosphoribosyl)-5-amino-4-imidazolecarboxamide. 1-(5'-Phosphoribosyl)-5-amino-4-(N-succinocarboxamide)-imidazole <=> Fumarate + 1-(5'-Phosphoribosyl)-5-amino-4-imidazolecarboxamide (R04559, EC 4.3.2.2). Catalysed by adenylosuccinate lyase: purB (W02_39660).
1-(5'-Phosphoribosyl)-5-amino-4-imidazolecarboxamide <=> 1-(5'-Phosphoribosyl)-5-formamido-4-imidazolecarboxamide. 10-Formyltetrahydrofolate + 1-(5'-Phosphoribosyl)-5-amino-4-imidazolecarboxamide <=> Tetrahydrofolate + 1-(5'-Phosphoribosyl)-5-formamido-4-imidazolecarboxamide (R04560, EC 2.1.2.3). Catalysed by phosphoribosylaminoimidazolecarboxamide formyltransferase / IMP cyclohydrolase: purH.
2-Octaprenyl-6-methoxy-1,4-benzoquinone <=> 2-Octaprenyl-3-methyl-6-methoxy-1,4-benzoquinone. 2-Octaprenyl-6-methoxy-1,4-benzoquinone + S-Adenosyl-L-methionine <=> 2-Octaprenyl-3-methyl-6-methoxy-1,4-benzoquinone + S-Adenosyl-L-homocysteine (R04990). Catalysed by demethylmenaquinone methyltransferase / 2-methoxy-6-polyprenyl-1,4-benzoquinol methylase: ubiE.
Diplopterol <=> Squalene. Squalene + H2O <=> Diplopterol (R07323, EC 4.2.1.129). Catalysed by squalene-hopene/tetraprenyl-beta-curcumene cyclase: shc (W02_30620).
UDP-glucose <=> D-Glucose 1-phosphate. UTP + D-Glucose 1-phosphate <=> Diphosphate + UDP-glucose (R00289, EC 2.7.7.9). Catalysed by UTP--glucose-1-phosphate uridylyltransferase: galU (W02_13990).
D-Fructose <=> D-Fructose 6-phosphate. ATP + D-Fructose <=> ADP + D-Fructose 6-phosphate (R00760, EC 2.7.1.4). Catalysed by fructokinase: W02_39460.
UDP-glucose <=> alpha,alpha'-Trehalose 6-phosphate. UDP-glucose + alpha-D-Glucose 6-phosphate <=> UDP + alpha,alpha'-Trehalose 6-phosphate (R02737, EC 2.4.1.15). Catalysed by trehalose 6-phosphate synthase: W02_24410.
Prephytoene diphosphate <=> all-trans-Phytoene + Diphosphate (R07270, EC 2.5.1.32). Catalysed by 15-cis-phytoene synthase: crtB.
Enzyme N6-(dihydrolipoyl)lysine + NAD+ <=> Enzyme N6-(lipoyl)lysine + NADH + H+ (R07618, EC 1.8.1.4). Catalysed by dihydrolipoyl dehydrogenase: lpd.

## Other genes on the map
ppdK (W02_11340): Pyruvate, phosphate dikinase [K01006; EC 2.7.9.1]
plsX (W02_30020): Phosphate acyltransferase [K03621; EC 2.3.1.274]
W02_28180: ornithine cyclodeaminase [K28013; EC 4.3.1.12]

## Modules complete in this genome
Lysine biosynthesis, DAP aminotransferase pathway, aspartate => lysine (M00527)
Valine/isoleucine biosynthesis, pyruvate => valine / 2-oxobutanoate => isoleucine (M00019)
Cysteine biosynthesis, serine => cysteine (M00021)
Shikimate pathway, phosphoenolpyruvate + erythrose-4P => chorismate (M00022)
Tryptophan biosynthesis, chorismate => tryptophan (M00023)
Threonine biosynthesis, aspartate => homoserine => threonine (M00018)
Trehalose biosynthesis, D-glucose-1P => trehalose (M00565)
Leucine biosynthesis, 2-oxoisovalerate => 2-oxoisocaproate (M00432)
dTDP-L-Rha biosynthesis, Glc-1P => dTDP-L-Rha (M00793)
Ornithine-ammonia cycle (M00978)

## Related pathways
Glycolysis / Gluconeogenesis; Citrate cycle (TCA cycle); Pentose phosphate pathway; Ascorbate and aldarate metabolism; Steroid biosynthesis; Ubiquinone and other terpenoid-quinone biosynthesis; Arginine biosynthesis; Purine metabolism; Alanine, aspartate and glutamate metabolism; Glycine, serine and threonine metabolism; Monobactam biosynthesis; Cysteine and methionine metabolism; Valine, leucine and isoleucine degradation; Valine, leucine and isoleucine biosynthesis; Lysine biosynthesis; Carbapenem biosynthesis; Histidine metabolism; Tryptophan metabolism; Phenylalanine, tyrosine and tryptophan biosynthesis; Novobiocin biosynthesis; Phosphonate and phosphinate metabolism; Cyanoamino acid metabolism; Starch and sucrose metabolism; Streptomycin biosynthesis; Polyketide sugar unit biosynthesis; Acarbose and validamycin biosynthesis; Glycerophospholipid metabolism; Glyoxylate and dicarboxylate metabolism; Butanoate metabolism; Riboflavin metabolism; Pantothenate and CoA biosynthesis; Porphyrin metabolism; Terpenoid backbone biosynthesis; Carotenoid biosynthesis; Sesquiterpenoid and triterpenoid biosynthesis; Biosynthesis of various antibiotics; Biosynthesis of various plant secondary metabolites
